Viral life cycle - HIV-1 - Treponema pallidum subsp. pertenue CDC2
KEGG pathway tpc03250
Organism: Treponema pallidum subsp. pertenue CDC2 (Prokaryotes > Bacteria > Spirochaetota > Treponema)
Derived from the reference map by orthology, which does not show that the pathway is active here.
Class: Genetic Information Processing > Information processing in viruses

## Genes
- TPECDC2_0947: peptidylprolyl isomerase [K03767; EC 5.2.1.8]
